Path2Models BMID000000140222: Carbon fixation pathways in prokaryotes
Organism: Escherichia coli str. K-12 substr. MG1655
28 reactions and 66 genes.
The model assigns no subsystems; reactions are grouped by the KEGG pathway of their KEGG reaction, so a group may be only a fragment of its pathway. Arrows are two-way because the pipeline did not curate directions.

1. Succinate:CoA ligase (ADP-forming) (MNXR4958_i), EC 6.2.1.4, 6.2.1.5
   ADP + phosphate + succinyl-CoA(5-) <=> CoA + succinate(2-) + ATP  (intracellular)
   Genes: sucC or sucD

2. Succinate:(acceptor) oxidoreductase (MNXR55430_i), EC 1.3.5.1, 1.3.99.1
   H(+) + succinate(2-) + FAD <=> H(+) + FADH2 + fumarate(2-)  (intracellular)
   Genes: sdhC or sdhD or sdhA or sdhB or frdD or frdC or frdB or frdA

3. (S)-malate hydro-lyase (fumarate-forming) (MNXR2338_i), EC 4.2.1.2
   H2O + fumarate(2-) <=> (S)-malate  (intracellular)
   Genes: fumC or fumA or fumB

4. (S)-malate:NAD+ oxidoreductase (MNXR3464_i), EC 1.1.1.299, 1.1.1.37, 1.1.1.38
   H(+) + NADH(2-) + oxaloacetate <=> NAD(+) + (S)-malate  (intracellular)
   Genes: mdh

5. succinyl-CoA:malate CoA-transferase (MNXR14596_i), EC 2.8.3.-
   succinyl-CoA(5-) + (S)-malate <=> (S)-malyl-CoA + succinate(2-)  (intracellular)
   Genes: sucC or sucD

6. (S)-3-Hydroxybutanoyl-CoA:NAD+ oxidoreductase (MNXR2899_i), EC 1.1.1.157, 1.1.1.211, 1.1.1.35
   H(+) + NADH(2-) + acetoacetyl-CoA(4-) <=> (S)-3-hydroxybutanoyl-CoA(4-) + NAD(+)  (intracellular)
   Genes: fadJ or fadB or paaH

7. (S)-3-Hydroxybutanoyl-CoA hydro-lyase (MNXR1863_i), EC 4.2.1.-, 4.2.1.116, 4.2.1.17, 4.2.1.55
   H2O + crotonoyl-CoA(4-) <=> (S)-3-hydroxybutanoyl-CoA(4-)  (intracellular)
   Genes: paaF or fadJ or fadB

8. 5-methyltetrahydrofolate:NAD+ oxidoreductase (MNXR3644_i), EC 1.5.1.20
   H(+) + NADH(2-) + (6R)-5,10-methylenetetrahydrofolate <=> 5-methyltetrahydrofolate(2-) + NAD(+)  (intracellular)
   Genes: metF

9. isocitrate hydro-lyase (cis-aconitate-forming) (MNXR30609_i), EC 4.2.1.3
   H2O + cis-aconitate(3-) <=> isocitrate(3-)  (intracellular)
   Genes: acnB or ybhJ or acnA

10. Isocitrate:NADP+ oxidoreductase (decarboxylating) (MNXR31729_i), EC 1.1.1.42
   CO(2) + 2-oxoglutarate + NADPH <=> NADP(+) + isocitrate(3-)  (intracellular)
   Genes: icd

11. 3-hydroxypropionate:NADP+ oxidoreductase (MNXR8993_i), EC 1.1.1.-, 1.1.1.298
   H(+) + 3-oxopropanoate + NADPH <=> NADP(+) + 3-hydroxypropanoate  (intracellular)
   Genes: ydfG or rutE

12. 5,10-methylenetetrahydrofolate:NADP+ oxidoreductase (MNXR3642_i), EC 1.5.1.5
   (6R)-5,10-methylenetetrahydrofolate + NADP(+) <=> (6R)-5,10-methenyltetrahydrofolate + NADPH  (intracellular)
   Genes: folD

13. 5,10-Methenyltetrahydrofolate 5-hydrolase (decyclizing) (MNXR3641_i), EC 3.5.4.9, 6.3.4.3
   H2O + (6R)-5,10-methenyltetrahydrofolate <=> H(+) + 10-formyltetrahydrofolate(2-)  (intracellular)
   Genes: folD

14. Formate:tetrahydrofolate ligase (ADP-forming) (MNXR2319_i), EC 3.5.4.9, 6.3.4.3
   ATP + formate + (6S)-5,6,7,8-tetrahydrofolate <=> 10-formyltetrahydrofolate(2-) + ADP + phosphate  (intracellular)
   Genes: purT or purN or purH

15. formate:NADP+ oxidoreductase (MNXR6148_i), EC 1.2.1.2, 1.2.1.43
   formate + NADP(+) <=> CO(2) + NADPH  (intracellular)
   Genes: fdnG or fdnH or fdnI or fdoI or fdoH or fdoG or fdhF

16. phosphate:oxaloacetate carboxy-lyase (adding phosphate;phosphoenolpyruvate-forming) (MNXR4381_i), EC 4.1.1.31
   H(+) + oxaloacetate + phosphate <=> CO(2) + H2O + phosphoenolpyruvate  (intracellular)
   Genes: ppc or pck

17. pyruvate:ferredoxin 2-oxidoreductase (CoA-acetylating) (MNXR56605_i), EC 1.2.7.-, 1.2.7.1
   H(+) + CO(2) + reduced ferredoxin + acetyl-CoA(4-) <=> CoA + oxidized ferredoxin + pyruvate  (intracellular)
   Genes: aceE or aceF or lpd or ybiW or pflB or tdcE or pflD or ydbK

18. 2-oxoglutarate:ferredoxin oxidoreductase (decarboxylating) (MNXR3972_i), EC 1.2.7.3
   2 H(+) + CO(2) + 2 reduced ferredoxin + succinyl-CoA(5-) <=> CoA + 2 oxidized ferredoxin + 2-oxoglutarate  (intracellular)
   Genes: lpd or sucA or sucB

19. ATP:pyruvate,water phosphotransferase (MNXR4414_i), EC 2.7.9.2
   H2O + pyruvate + ATP <=> 2 H(+) + AMP + phosphoenolpyruvate + phosphate  (intracellular)
   Genes: ppsA or pykF or pykA

20. citrate hydro-lyase (cis-aconitate-forming) (MNXR443_i), EC 4.2.1.3, 4.2.1.4
   H2O + cis-aconitate(3-) <=> citrate  (intracellular)
   Genes: acnB or ybhJ or acnA

21. acetyl-CoA:oxaloacetate C-acetyltransferase [(pro-S)-carboxymethyl-forming, ADP-phosphorylating] (MNXR389_i), EC 2.3.3.8, 4.1.3.6
   CoA + citrate + ATP <=> acetyl-CoA(4-) + oxaloacetate + ADP + phosphate  (intracellular)
   Genes: gltA or citF or citE or citD

22. Acetate:CoA ligase (AMP-forming) (MNXR453_i), EC 6.2.1.1
   diphosphate(3-) + AMP + acetyl-CoA(4-) <=> CoA + acetate + ATP  (intracellular)
   Genes: acs

23. ATP:acetate phosphotransferase (MNXR390_i), EC 2.7.2.1, 2.7.2.15
   acetyl phosphate(2-) + ADP <=> acetate + ATP  (intracellular)
   Genes: ackA

24. Acetyl-CoA:acetyl-CoA C-acetyltransferase (MNXR341_i), EC 2.3.1.16, 2.3.1.9
   CoA + acetoacetyl-CoA(4-) <=> 2 acetyl-CoA(4-)  (intracellular)
   Genes: atoB or yqeF

25. acetyl-CoA:phosphate acetyltransferase (MNXR4502_i), EC 2.3.1.8
   CoA + acetyl phosphate(2-) <=> acetyl-CoA(4-) + phosphate  (intracellular)
   Genes: pta or eutD

26. Acetyl-CoA:carbon-dioxide ligase (ADP-forming) (MNXR358_i), EC 6.4.1.2
   H(+) + malonyl-CoA(5-) + ADP + phosphate <=> acetyl-CoA(4-) + ATP + bicarbonate  (intracellular)
   Genes: accA or accD or accB or accC

27. (R)-Methylmalonyl-CoA CoA-carbonylmutase (MNXR3604_i), EC 5.4.99.2
   succinyl-CoA(5-) <=> (R)-methylmalonyl-CoA(5-)  (intracellular)
   Genes: scpA

28. 3-Hydroxypropionyl-CoA hydro-lyase (MNXR4458_i), EC 4.2.1.116, 4.2.1.17
   H2O + acryloyl-CoA(4-) <=> 3-hydroxypropanoyl-CoA(4-)  (intracellular)
   Genes: paaF or fadJ or fadB

Genes: acs, sucC, sucD, fumC, fumA, fumB, acnB, ybhJ, acnA, mdh, fadJ, fadB, paaH, paaF, atoB, yqeF, ydfG, rutE, scpA, pta, eutD, ackA, icd, ppc, pck, ppsA, pykF, pykA, accA, accD, accB, accC, sdhC, sdhD, sdhA, sdhB, frdD, frdC, frdB, frdA, metF, folD, purT, purN, purH, aceE, aceF, lpd, ybiW, pflB, tdcE, pflD, ydbK, gltA, citF, citE, citD, sucA, sucB, fdnG, fdnH, fdnI, fdoI, fdoH, fdoG, fdhF